Cardiolipin Biosynthesis CL(i-12:0/i-16:0/17:0/22:0) (PW541423)

Organism: Mus musculus
Category: Metabolic
Propagated by homology from PW457985

Description:
Cardiolipin (CL) is an important component of the inner mitochondrial membrane where it constitutes about 20% of the total lipid composition. It is essential for the optimal function of numerous enzymes that are involved in mitochondrial energy metabolism (Wikipedia). Cardiolipin biosynthesis occurs mainly in the mitochondria, but there also exists an alternative synthesis route for CDP-diacylglycerol that takes place in the endoplasmic reticulum. This second route may supplement this pathway. All membrane-localized enzymes are coloured dark green in the image. First, dihydroxyacetone phosphate (or glycerone phosphate) from glycolysis is used by the cytosolic enzyme glycerol-3-phosphate dehydrogenase [NAD(+)] to synthesize sn-glycerol 3-phosphate. Second, the mitochondrial outer membrane enzyme glycerol-3-phosphate acyltransferase esterifies an acyl-group to the sn-1 position of sn-glycerol 3-phosphate to form 1-acyl-sn-glycerol 3-phosphate (lysophosphatidic acid or LPA). Third, the enzyme 1-acyl-sn-glycerol-3-phosphate acyltransferase converts LPA into phosphatidic acid (PA or 1,2-diacyl-sn-glycerol 3-phosphate) by esterifying an acyl-group to the sn-2 position of the glycerol backbone. PA is then transferred to the inner mitochondrial membrane to continue cardiolipin synthesis. Fourth, magnesium-dependent phosphatidate cytidylyltransferase catalyzes the conversion of PA into CDP-diacylglycerol. Fifth, CDP-diacylglycerol--glycerol-3-phosphate 3-phosphatidyltransferase synthesizes phosphatidylglycerophosphate (PGP). Sixth, phosphatidylglycerophosphatase and protein-tyrosine phosphatase dephosphorylates PGP to form phosphatidylglycerol (PG). Last, cardiolipin synthase catalyzes the synthesis of cardiolipin by transferring a phosphatidyl group from a second CDP-diacylglycerol to PG. It requires a divalent metal cation cofactor.

Reactions among these elements:
1. Dihydroxyacetone phosphate + NADH => Glycerol 3-phosphate + NAD; enzyme: Glycerol-3-phosphate dehydrogenase [NAD(+)], cytoplasmic (Gpd1)
2. Isododecanoyl-CoA + Glycerol 3-phosphate => Coenzyme A + LysoPA(i-12:0/0:0); enzyme: Glycerol-3-phosphate acyltransferase
3. LysoPA(i-12:0/0:0) + Isohexadecanoyl-CoA => PA(i-12:0/i-16:0) + Coenzyme A; enzyme: 1-Acyl-sn-glycerol-3-phosphate acyltransferase epsilon
4. Cytidine triphosphate + PA(i-12:0/i-16:0) => Pyrophosphate + CDP-DG(i-12:0/i-16:0); enzyme: Phosphatidate cytidylyltransferase 2
5. CDP-DG(i-12:0/i-16:0) + Glycerol 3-phosphate => PGP(i-12:0/i-16:0) + Cytidine monophosphate; enzyme: CDP-diacylglycerol--glycerol-3-phosphate 3-phosphatidyltransferase, mitochondrial

Proteins:
Glycerol-3-phosphate dehydrogenase [NAD(+)], cytoplasmic (Gpd1, P13707); Glycerol-3-phosphate dehydrogenase [NAD(+)], cytoplasmic (Gpd1, Q5DTS5); 1-Acyl-sn-glycerol-3-phosphate acyltransferase epsilon (Agpat5, Q9D1E8); 1-acyl-sn-glycerol-3-phosphate acyltransferase epsilon (Agpat5, Q8CGN6); Phosphatidate cytidylyltransferase 2 (Cds2, Q99L43); Phosphatidate cytidylyltransferase 2 (Cds2, Q6NSU1); CDP-diacylglycerol--glycerol-3-phosphate 3-phosphatidyltransferase, mitochondrial (Pgs1, Q8BHF7); CDP-diacylglycerol--glycerol-3-phosphate 3-phosphatidyltransferase, mitochondrial (Pgs1, Q8R4R7); Phosphatidylglycerophosphatase and protein-tyrosine phosphatase 1 (Ptpmt1, Q66GT5); Phosphatidylglycerophosphatase and protein-tyrosine phosphatase 1 (Ptpmt1, Q9D622); Glycerol-3-phosphate acyltransferase; Cardiolipin synthase

Genes in the diagram:
Gpam, Crls1

Metabolites:
CDP-DG(i-12:0/i-16:0); Coenzyme A; Cytidine monophosphate; Cytidine triphosphate; Dihydroxyacetone phosphate; Glycerol 3-phosphate; Hydrogen Ion; Isododecanoyl-CoA; Isohexadecanoyl-CoA; LysoPA(i-12:0/0:0); NAD; NADH; PA(i-12:0/i-16:0); PG(16:0/16:0); PGP(i-12:0/i-16:0); Phosphate; Pyrophosphate; Water